NAD metabolism in Sarcina nov ERR2221284
Subsystem of AGORA2 Sarcina nov ERR2221284, a genome-scale metabolic model of Sarcina nov ERR2221284, version 2.01. It holds 16 reactions and 14 genes.

1. L-aspartate oxidase, EC 1.4.3.16
   L-aspartate + H2O + O2 -> Hydrogen peroxide + Ammonium + Oxaloacetate  (cytosol)
   Genes: ERR2221284.contigs.RAST.CDS.2968

2. L-aspartate oxidase, EC 1.4.3.16
   L-aspartate + Fumarate -> H+ + Iminoaspartate + Succinate  (cytosol)

3. quinolinate synthase, EC 4.1.99.-
   Dihydroxyacetone phosphate + Iminoaspartate -> 2 H2O + phosphate + quinolinate(2-)  (cytosol)
   Genes: ERR2221284.contigs.RAST.CDS.2967

4. Nicotinate-Nucleotide Diphosphorylase (Carboxylating), EC 2.4.2.19
   2 H+ + 5-Phospho-alpha-D-ribose 1-diphosphate + quinolinate(2-) -> CO2 + Nicotinate D-ribonucleotide + Diphosphate  (cytosol)
   Genes: ERR2221284.contigs.RAST.CDS.2969

5. Nicotinate-Nucleotide Adenylyltransferase, EC 2.7.7.1, 2.7.7.18
   ATP + H+ + Nicotinate D-ribonucleotide -> Deamino-NAD+ + Diphosphate  (cytosol)
   Genes: ERR2221284.contigs.RAST.CDS.2886

6. NAD synthase (nh3), EC 6.3.1.5, 6.3.5.1
   ATP + Deamino-NAD+ + Ammonium -> AMP + H+ + NAD+ + Diphosphate  (cytosol)
   Genes: ERR2221284.contigs.RAST.CDS.1669

7. NAD Synthase (Glutamine-Hydrolysing), EC 6.3.5.1
   ATP + Deamino-NAD+ + L-glutamine + H2O -> AMP + L-glutamate + H+ + NAD+ + Diphosphate  (cytosol)
   Genes: ERR2221284.contigs.RAST.CDS.1669

8. Nicotinate-nucleotide dimethylbenzimidazole phosphoribosyltransferase, EC 2.4.2.21
   5,6-Dimethylbenzimidazole + Nicotinate D-ribonucleotide -> N1-(5-Phospho-alpha-D-ribosyl)-5,6-dimethylbenzimidazole + H+ + Nicotinate  (cytosol)
   Genes: ERR2221284.contigs.RAST.CDS.2143

9. NAPRTase, EC 2.4.2.11
   H+ + Nicotinate + 5-Phospho-alpha-D-ribose 1-diphosphate -> Nicotinate D-ribonucleotide + Diphosphate  (cytosol)
   Genes: ERR2221284.contigs.RAST.CDS.304 or ERR2221284.contigs.RAST.CDS.581

10. Nicotinate D-Ribonucleotide Phosphohydrolase, EC 3.1.3.-, 3.1.3.5
   H2O + Nicotinate D-ribonucleotide -> Nicotinate D-ribonucleoside + phosphate  (cytosol)
   Genes: ERR2221284.contigs.RAST.CDS.2538

11. nucleotide phosphatase, EC 2.4.2.1
   H+ + Nicotinate + alpha-D-Ribose 1-phosphate <-> Nicotinate D-ribonucleoside + phosphate  (cytosol)
   Genes: ERR2221284.contigs.RAST.CDS.1292 or ERR2221284.contigs.RAST.CDS.2670 or ERR2221284.contigs.RAST.CDS.2348

12. L-aspartate oxidase, EC 1.4.3.16
   L-aspartate + O2 -> Hydrogen peroxide + H+ + Iminoaspartate  (cytosol)
   Genes: ERR2221284.contigs.RAST.CDS.2968

13. NAD Kinase, EC 2.7.1.23
   ATP + NAD+ -> ADP + H+ + NADP+  (cytosol)
   Genes: ERR2221284.contigs.RAST.CDS.1118

14. NAD kinase (dTTP), EC 2.7.1.23
   dTTP + NAD+ -> dTDP + H+ + NADP+  (cytosol)
   Genes: ERR2221284.contigs.RAST.CDS.1118

15. Purine-Nucleoside Phosphorylase, EC 2.4.2.-, 2.4.2.1
   phosphate + N-Ribosylnicotinamide <-> H+ + Nicotinamide + alpha-D-Ribose 1-phosphate  (cytosol)
   Genes: ERR2221284.contigs.RAST.CDS.2670 or ERR2221284.contigs.RAST.CDS.2348 or ERR2221284.contigs.RAST.CDS.1292

16. nicotinamidase, EC 3.5.1.19
   H2O + Nicotinamide -> Nicotinate + Ammonium  (cytosol)
   Genes: ERR2221284.contigs.RAST.CDS.2100